Carbapenem biosynthesis - Brucella melitensis ATCC 23457
KEGG pathway bmi00332
Organism: Brucella melitensis ATCC 23457 (Prokaryotes > Bacteria > Alphaproteobacteria > Brucella)
Genes are placed on KEGG's reference pathway by orthology. The organism may not use every step.
Class: Metabolism > Biosynthesis of other secondary metabolites

Reactions
L-Glutamate => L-Glutamyl 5-phosphate. ATP + L-Glutamate <=> ADP + L-Glutamyl 5-phosphate (R00239, EC 2.7.2.11). Catalysed by glutamate 5-kinase: proB (BMEA_A1894).
L-Glutamyl 5-phosphate => L-Glutamate 5-semialdehyde. L-Glutamate 5-semialdehyde + Orthophosphate + NADP+ <=> L-Glutamyl 5-phosphate + NADPH + H+ (R03313, EC 1.2.1.41). Catalysed by glutamate-5-semialdehyde dehydrogenase: proA (BMEA_A1893).
